# Biosynthesis of secondary metabolites - Brucella inopinata (part 1 of 2)
KEGG pathway bio01110
Organism: Brucella inopinata (Prokaryotes > Bacteria > Alphaproteobacteria > Brucella)
Derived from the reference map by orthology, which does not show that the pathway is active here.
Class: Pathway map

Valine/isoleucine biosynthesis, pyruvate => valine / 2-oxobutanoate => isoleucine (module M00019, complete in this genome):
1. Pyruvate <=> (S)-2-Acetolactate. (S)-2-Acetolactate + CO2 <=> 2 Pyruvate (R00226, EC 2.2.1.6). Catalysed by acetolactate synthase I/II/III large subunit: BR141012304_11321, BR141012304_20072; acetolactate synthase I/III small subunit: ilvH (BR141012304_11322).
2. (S)-2-Acetolactate <=> 3-Hydroxy-3-methyl-2-oxobutanoic acid (R05071, EC 1.1.1.86). Catalysed by ketol-acid reductoisomerase: ilvC (BR141012304_11328).
3. 3-Hydroxy-3-methyl-2-oxobutanoic acid <=> (R)-2,3-Dihydroxy-3-methylbutanoate. (R)-2,3-Dihydroxy-3-methylbutanoate + NADP+ <=> 3-Hydroxy-3-methyl-2-oxobutanoic acid + NADPH + H+ (R04440, EC 1.1.1.86). Catalysed by ketol-acid reductoisomerase: ilvC.
Alternative to steps 2-3: (S)-2-Acetolactate => (R)-2,3-Dihydroxy-3-methylbutanoate. (R)-2,3-Dihydroxy-3-methylbutanoate + NADP+ <=> (S)-2-Acetolactate + NADPH + H+ (R04439, EC 1.1.1.86). Catalysed by ketol-acid reductoisomerase: ilvC.
4. (R)-2,3-Dihydroxy-3-methylbutanoate <=> 3-Methyl-2-oxobutanoic acid. (R)-2,3-Dihydroxy-3-methylbutanoate <=> 3-Methyl-2-oxobutanoic acid + H2O (R04441, EC 4.2.1.9). Catalysed by dihydroxy-acid dehydratase: BR141012304_10460.
5. 3-Methyl-2-oxobutanoic acid <=> L-Valine. L-Valine + 2-Oxoglutarate <=> 3-Methyl-2-oxobutanoic acid + L-Glutamate (R01214, EC 2.6.1.42). Catalysed by branched-chain amino acid aminotransferase: BR141012304_20353.
6. New starting compound: 2-Oxobutanoate <=> (S)-2-Aceto-2-hydroxybutanoate. Pyruvate + 2-Oxobutanoate <=> (S)-2-Aceto-2-hydroxybutanoate + CO2 (R08648, EC 2.2.1.6). Catalysed by acetolactate synthase I/II/III large subunit: BR141012304_11321, BR141012304_20072; acetolactate synthase I/III small subunit: ilvH.
7. (S)-2-Aceto-2-hydroxybutanoate <=> (R)-3-Hydroxy-3-methyl-2-oxopentanoate (R05069, EC 1.1.1.86). Catalysed by ketol-acid reductoisomerase: ilvC.
8. (R)-3-Hydroxy-3-methyl-2-oxopentanoate <=> (R)-2,3-Dihydroxy-3-methylpentanoate. (R)-2,3-Dihydroxy-3-methylpentanoate + NADP+ <=> (R)-3-Hydroxy-3-methyl-2-oxopentanoate + NADPH + H+ (R05068, EC 1.1.1.86). Catalysed by ketol-acid reductoisomerase: ilvC.
9. (R)-2,3-Dihydroxy-3-methylpentanoate <=> (S)-3-Methyl-2-oxopentanoic acid. (R)-2,3-Dihydroxy-3-methylpentanoate <=> (S)-3-Methyl-2-oxopentanoic acid + H2O (R05070, EC 4.2.1.9). Catalysed by dihydroxy-acid dehydratase: BR141012304_10460.
10. (S)-3-Methyl-2-oxopentanoic acid <=> L-Isoleucine. L-Isoleucine + 2-Oxoglutarate <=> (S)-3-Methyl-2-oxopentanoic acid + L-Glutamate (R02199, EC 2.6.1.42). Catalysed by branched-chain amino acid aminotransferase: BR141012304_20353.

Histidine biosynthesis, PRPP => histidine (module M00026, complete in this genome):
1. 5-Phospho-alpha-D-ribose 1-diphosphate <=> 1-(5-Phospho-D-ribosyl)-ATP. 1-(5-Phospho-D-ribosyl)-ATP + Diphosphate <=> ATP + 5-Phospho-alpha-D-ribose 1-diphosphate (R01071, EC 2.4.2.17). Catalysed by ATP phosphoribosyltransferase: hisG (BR141012304_20760); ATP phosphoribosyltransferase regulatory subunit: hisZ (BR141012304_20761).
2. 1-(5-Phospho-D-ribosyl)-ATP <=> Phosphoribosyl-AMP. 1-(5-Phospho-D-ribosyl)-ATP + H2O <=> Phosphoribosyl-AMP + Diphosphate (R04035, EC 3.6.1.31). Catalysed by phosphoribosyl-ATP pyrophosphohydrolase: hisE (BR141012304_10651).
3. Phosphoribosyl-AMP <=> 5-(5-Phospho-D-ribosylaminoformimino)-1-(5-phosphoribosyl)-imidazole-4-carboxamide. Phosphoribosyl-AMP + H2O <=> 5-(5-Phospho-D-ribosylaminoformimino)-1-(5-phosphoribosyl)-imidazole-4-carboxamide (R04037, EC 3.5.4.19). Catalysed by phosphoribosyl-AMP cyclohydrolase: hisI (BR141012304_11680).
4. 5-(5-Phospho-D-ribosylaminoformimino)-1-(5-phosphoribosyl)-imidazole-4-carboxamide <=> N-(5'-Phospho-D-1'-ribulosylformimino)-5-amino-1-(5''-phospho-D-ribosyl)-4-imidazolecarboxamide (R04640, EC 5.3.1.16). Catalysed by phosphoribosylformimino-5-aminoimidazole carboxamide ribotide isomerase: BR141012304_10653.
5. N-(5'-Phospho-D-1'-ribulosylformimino)-5-amino-1-(5''-phospho-D-ribosyl)-4-imidazolecarboxamide <=> D-erythro-1-(Imidazol-4-yl)glycerol 3-phosphate. N-(5'-Phospho-D-1'-ribulosylformimino)-5-amino-1-(5''-phospho-D-ribosyl)-4-imidazolecarboxamide + L-Glutamine <=> D-erythro-1-(Imidazol-4-yl)glycerol 3-phosphate + 1-(5'-Phosphoribosyl)-5-amino-4-imidazolecarboxamide + L-Glutamate (R04558, EC 4.3.2.10). Catalysed by imidazole glycerol-phosphate synthase subunit HisF: hisF (BR141012304_10652); imidazole glycerol-phosphate synthase subunit HisH: hisH (BR141012304_10654).
6. D-erythro-1-(Imidazol-4-yl)glycerol 3-phosphate <=> 3-(Imidazol-4-yl)-2-oxopropyl phosphate. D-erythro-1-(Imidazol-4-yl)glycerol 3-phosphate <=> 3-(Imidazol-4-yl)-2-oxopropyl phosphate + H2O (R03457, EC 4.2.1.19). Catalysed by imidazoleglycerol-phosphate dehydratase: hisB (BR141012304_10656).
7. 3-(Imidazol-4-yl)-2-oxopropyl phosphate <=> L-Histidinol phosphate. L-Histidinol phosphate + 2-Oxoglutarate <=> 3-(Imidazol-4-yl)-2-oxopropyl phosphate + L-Glutamate (R03243, EC 2.6.1.9). Catalysed by histidinol-phosphate aminotransferase: BR141012304_10730, BR141012304_12006.
8. L-Histidinol phosphate <=> L-Histidinol. L-Histidinol phosphate + H2O <=> L-Histidinol + Orthophosphate (R03013, EC 3.1.3.15). Catalysed by histidinol-phosphatase: BR141012304_21090.
9. L-Histidinol <=> L-Histidinal. L-Histidinol + NAD+ <=> L-Histidinal + NADH + H+ (R03012, EC 1.1.1.23). Catalysed by histidinol dehydrogenase: hisD (BR141012304_10289).
10. L-Histidinal <=> L-Histidine. L-Histidinal + H2O + NAD+ <=> L-Histidine + NADH + H+ (R01163, EC 1.1.1.23). Catalysed by histidinol dehydrogenase: hisD.

Shikimate pathway, phosphoenolpyruvate + erythrose-4P => chorismate (module M00022, complete in this genome):
1. Phosphoenolpyruvate + D-Erythrose 4-phosphate <=> 2-Dehydro-3-deoxy-D-arabino-heptonate 7-phosphate. Phosphoenolpyruvate + D-Erythrose 4-phosphate + H2O <=> 2-Dehydro-3-deoxy-D-arabino-heptonate 7-phosphate + Orthophosphate (R01826, EC 2.5.1.54). Catalysed by 3-deoxy-7-phosphoheptulonate synthase: dhs (BR141012304_11618).
2. 2-Dehydro-3-deoxy-D-arabino-heptonate 7-phosphate <=> 3-Dehydroquinate. 2-Dehydro-3-deoxy-D-arabino-heptonate 7-phosphate <=> 3-Dehydroquinate + Orthophosphate (R03083, EC 4.2.3.4). Catalysed by 3-dehydroquinate synthase: aroB (BR141012304_10701).
3. 3-Dehydroquinate <=> 3-Dehydroshikimate. 3-Dehydroquinate <=> 3-Dehydroshikimate + H2O (R03084, EC 4.2.1.10). Catalysed by 3-dehydroquinate dehydratase II: aroQ (BR141012304_11751).
4. 3-Dehydroshikimate <=> Shikimate. Shikimate + NADP+ <=> 3-Dehydroshikimate + NADPH + H+ (R02413, EC 1.1.1.25). Catalysed by shikimate dehydrogenase: BR141012304_10667.
5. Shikimate <=> Shikimate 3-phosphate. ATP + Shikimate <=> ADP + Shikimate 3-phosphate (R02412, EC 2.7.1.71). Catalysed by shikimate kinase: aroK (BR141012304_10700).
6. Shikimate 3-phosphate <=> 5-O-(1-Carboxyvinyl)-3-phosphoshikimate. Phosphoenolpyruvate + Shikimate 3-phosphate <=> Orthophosphate + 5-O-(1-Carboxyvinyl)-3-phosphoshikimate (R03460, EC 2.5.1.19). Catalysed by 3-phosphoshikimate 1-carboxyvinyltransferase: aroA (BR141012304_10535).
7. 5-O-(1-Carboxyvinyl)-3-phosphoshikimate <=> Chorismate. 5-O-(1-Carboxyvinyl)-3-phosphoshikimate <=> Chorismate + Orthophosphate (R01714, EC 4.2.3.5). Catalysed by chorismate synthase: aroC (BR141012304_10133).

Tryptophan biosynthesis, chorismate => tryptophan (module M00023, complete in this genome):
1. Chorismate <=> Anthranilate. Chorismate + Ammonia <=> Anthranilate + Pyruvate + H2O (R00985, EC 4.1.3.27). Catalysed by anthranilate synthase: BR141012304_11147. Alternatively: Chorismate + L-Glutamine <=> Anthranilate + Pyruvate + L-Glutamate (R00986, EC 4.1.3.27). Catalysed by anthranilate synthase: BR141012304_11147.
2. Anthranilate <=> N-(5-Phospho-D-ribosyl)anthranilate. N-(5-Phospho-D-ribosyl)anthranilate + Diphosphate <=> Anthranilate + 5-Phospho-alpha-D-ribose 1-diphosphate (R01073, EC 2.4.2.18). Catalysed by anthranilate phosphoribosyltransferase: trpD (BR141012304_11546).
3. N-(5-Phospho-D-ribosyl)anthranilate <=> 1-(2-Carboxyphenylamino)-1-deoxy-D-ribulose 5-phosphate (R03509, EC 5.3.1.24). Catalysed by phosphoribosylanthranilate isomerase: trpF (BR141012304_10630).
4. 1-(2-Carboxyphenylamino)-1-deoxy-D-ribulose 5-phosphate <=> Indoleglycerol phosphate. 1-(2-Carboxyphenylamino)-1-deoxy-D-ribulose 5-phosphate <=> Indoleglycerol phosphate + CO2 + H2O (R03508, EC 4.1.1.48). Catalysed by indole-3-glycerol phosphate synthase: trpC (BR141012304_11545).
5. Indoleglycerol phosphate <=> L-Tryptophan. L-Serine + Indoleglycerol phosphate <=> L-Tryptophan + D-Glyceraldehyde 3-phosphate + H2O (R02722, EC 4.2.1.20). Catalysed by tryptophan synthase alpha chain: trpA (BR141012304_10633); tryptophan synthase beta chain: trpB (BR141012304_10631).

Glyoxylate cycle (module M00012, complete in this genome):
1. Acetyl-CoA + Oxaloacetate <=> Citrate. Citrate + CoA <=> Acetyl-CoA + H2O + Oxaloacetate (R00351, EC 2.3.3.1). Catalysed by citrate synthase: gltA (BR141012304_11539).
2. Citrate <=> cis-Aconitate. Citrate <=> cis-Aconitate + H2O (R01325, EC 4.2.1.3). Catalysed by aconitate hydratase A / 2-methylisocitrate dehydratase: acnA (BR141012304_10467).
3. cis-Aconitate <=> Isocitrate. Isocitrate <=> cis-Aconitate + H2O (R01900, EC 4.2.1.3). Catalysed by aconitate hydratase A / 2-methylisocitrate dehydratase: acnA.
4. Isocitrate <=> Glyoxylate. Isocitrate <=> Succinate + Glyoxylate (R00479, EC 4.1.3.1). Catalysed by isocitrate/methylisocitrate lyase: aceA (BR141012304_11082).
5. Acetyl-CoA + Glyoxylate <=> (S)-Malate. (S)-Malate + CoA <=> Acetyl-CoA + H2O + Glyoxylate (R00472, EC 2.3.3.9). Catalysed by malate synthase: glcB (BR141012304_11047).
6. (S)-Malate <=> Oxaloacetate. (S)-Malate + NAD+ <=> Oxaloacetate + NADH + H+ (R00342, EC 1.1.1.37). Catalysed by malate dehydrogenase: mdh (BR141012304_10797).

Threonine biosynthesis, aspartate => homoserine => threonine (module M00018, complete in this genome):
1. L-Aspartate <=> 4-Phospho-L-aspartate. ATP + L-Aspartate <=> ADP + 4-Phospho-L-aspartate (R00480, EC 2.7.2.4). Catalysed by aspartate kinase: BR141012304_10845.
2. 4-Phospho-L-aspartate <=> L-Aspartate 4-semialdehyde. L-Aspartate 4-semialdehyde + Orthophosphate + NADP+ <=> 4-Phospho-L-aspartate + NADPH + H+ (R02291, EC 1.2.1.11). Catalysed by aspartate-semialdehyde dehydrogenase: asd (BR141012304_20131).
3. L-Aspartate 4-semialdehyde <=> L-Homoserine. L-Homoserine + NAD+ <=> L-Aspartate 4-semialdehyde + NADH + H+ (R01773, EC 1.1.1.3). Catalysed by homoserine dehydrogenase: hom (BR141012304_11424). Alternatively: L-Homoserine + NADP+ <=> L-Aspartate 4-semialdehyde + NADPH + H+ (R01775, EC 1.1.1.3). Catalysed by homoserine dehydrogenase: hom.
4. L-Homoserine <=> O-Phospho-L-homoserine. ATP + L-Homoserine <=> ADP + O-Phospho-L-homoserine (R01771, EC 2.7.1.39). Catalysed by homoserine kinase type II: BR141012304_10087.
5. O-Phospho-L-homoserine <=> L-Threonine. O-Phospho-L-homoserine + H2O <=> L-Threonine + Orthophosphate (R01466, EC 4.2.3.1). Catalysed by threonine synthase: thrC (BR141012304_10079).

Leucine biosynthesis, 2-oxoisovalerate => 2-oxoisocaproate (module M00432, complete in this genome):
1. 3-Methyl-2-oxobutanoic acid + Acetyl-CoA <=> alpha-Isopropylmalate. alpha-Isopropylmalate + CoA <=> Acetyl-CoA + 3-Methyl-2-oxobutanoic acid + H2O (R01213, EC 2.3.3.13). Catalysed by 2-isopropylmalate synthase: leuA (BR141012304_11149), BR141012304_11967.
2. alpha-Isopropylmalate <=> (2R,3S)-3-Isopropylmalate. alpha-Isopropylmalate <=> 2-Isopropylmaleate + H2O (R03968, EC 4.2.1.33). Catalysed by 3-isopropylmalate/(R)-2-methylmalate dehydratase large subunit: BR141012304_10812; 3-isopropylmalate/(R)-2-methylmalate dehydratase small subunit: leuD (BR141012304_20135). Then: (2R,3S)-3-Isopropylmalate <=> 2-Isopropylmaleate + H2O (R04001, EC 4.2.1.33). Catalysed by 3-isopropylmalate/(R)-2-methylmalate dehydratase large subunit: BR141012304_10812; 3-isopropylmalate/(R)-2-methylmalate dehydratase small subunit: leuD.
3. (2R,3S)-3-Isopropylmalate => 4-Methyl-2-oxopentanoate. (2R,3S)-3-Isopropylmalate + NAD+ <=> (2S)-2-Isopropyl-3-oxosuccinate + NADH + H+ (R04426, EC 1.1.1.85). Catalysed by 3-isopropylmalate dehydrogenase: leuB (BR141012304_20128). Then: 4-Methyl-2-oxopentanoate + CO2 <=> (2S)-2-Isopropyl-3-oxosuccinate (R01652). Non-enzymatic.

dTDP-L-Rha biosynthesis, Glc-1P => dTDP-L-Rha (module M00793, complete in this genome):
1. D-Glucose 1-phosphate <=> dTDP-glucose. dTTP + D-Glucose 1-phosphate <=> Diphosphate + dTDP-glucose (R02328, EC 2.7.7.24). Catalysed by glucose-1-phosphate thymidylyltransferase: BR141012304_10046.
2. dTDP-glucose <=> dTDP-4-oxo-6-deoxy-D-glucose. dTDP-glucose <=> dTDP-4-oxo-6-deoxy-D-glucose + H2O (R06513, EC 4.2.1.46). Catalysed by dTDP-glucose 4,6-dehydratase: BR141012304_10044.
3. dTDP-4-oxo-6-deoxy-D-glucose <=> dTDP-4-dehydro-beta-L-rhamnose (R06514, EC 5.1.3.13). Catalysed by dTDP-4-dehydrorhamnose 3,5-epimerase: BR141012304_10045, rfbC (BR141012304_20274).
4. dTDP-4-dehydro-beta-L-rhamnose <=> dTDP-L-rhamnose. dTDP-L-rhamnose + NADP+ <=> dTDP-4-dehydro-beta-L-rhamnose + NADPH + H+ (R02777, EC 1.1.1.133). Catalysed by dTDP-4-dehydrorhamnose reductase: BR141012304_10043.

Cysteine biosynthesis, serine => cysteine (module M00021, complete in this genome):
1. L-Serine <=> O-Acetyl-L-serine. L-Serine + Acetyl-CoA <=> O-Acetyl-L-serine + CoA (R00586, EC 2.3.1.30). Catalysed by serine O-acetyltransferase: cysE (BR141012304_11433).
2. O-Acetyl-L-serine + Hydrogen sulfide <=> L-Cysteine. O-Acetyl-L-serine + Hydrogen sulfide <=> L-Cysteine + Acetate (R00897, EC 2.5.1.47). Catalysed by cysteine synthase: cysK (BR141012304_10749), BR141012304_11658.

Heme biosynthesis, plants and bacteria, glutamate => heme (module M00121, partly present):
1. L-Glutamate <=> L-Glutamyl-tRNA(Glu). tRNA(Glu) + L-Glutamate + ATP <=> L-Glutamyl-tRNA(Glu) + Diphosphate + AMP (R05578, EC 6.1.1.17). Catalysed by glutamyl-tRNA synthetase: BR141012304_11540, gltX-1 (BR141012304_11621).
2. L-Glutamyl-tRNA(Glu) <=> (S)-4-Amino-5-oxopentanoate. Reaction R04109. No gene is listed for this step.
3. (S)-4-Amino-5-oxopentanoate <=> 5-Aminolevulinate. 5-Aminolevulinate <=> (S)-4-Amino-5-oxopentanoate (R02272, EC 5.4.3.8). Catalysed by glutamate-1-semialdehyde 2,1-aminomutase: BR141012304_20270.
4. 5-Aminolevulinate <=> Porphobilinogen. 2 5-Aminolevulinate <=> Porphobilinogen + 2 H2O (R00036, EC 4.2.1.24). Catalysed by porphobilinogen synthase: hemB (BR141012304_11890).
5. Porphobilinogen <=> Hydroxymethylbilane. 4 Porphobilinogen + H2O <=> Hydroxymethylbilane + 4 Ammonia (R00084, EC 2.5.1.61). Catalysed by hydroxymethylbilane synthase: hemC (BR141012304_10831).
6. Hydroxymethylbilane <=> Uroporphyrinogen III. Hydroxymethylbilane <=> Uroporphyrinogen III + H2O (R03165, EC 4.2.1.75). Catalysed by uroporphyrinogen-III synthase: hemD (BR141012304_10832).
7. Uroporphyrinogen III <=> Coproporphyrinogen III. Uroporphyrinogen III <=> Coproporphyrinogen III + 4 CO2 (R03197, EC 4.1.1.37). Catalysed by uroporphyrinogen decarboxylase: hemE (BR141012304_10670).
8. Coproporphyrinogen III <=> Protoporphyrinogen IX. Coproporphyrinogen III + Oxygen <=> Protoporphyrinogen IX + 2 CO2 + 2 H2O (R03220, EC 1.3.3.3). Catalysed by coproporphyrinogen III oxidase: hemF (BR141012304_11164). Alternatively: Coproporphyrinogen III + 2 S-Adenosyl-L-methionine <=> Protoporphyrinogen IX + 2 CO2 + 2 L-Methionine + 2 5'-Deoxyadenosine (R06895, EC 1.3.98.3). Catalysed by oxygen-independent coproporphyrinogen III oxidase: BR141012304_11989, BR141012304_20978.
9. Protoporphyrinogen IX => Protoporphyrin. Protoporphyrinogen IX + 3 Acceptor <=> Protoporphyrin + 3 Reduced acceptor (R12605, EC 1.3.99.-). Catalysed by protoporphyrinogen IX oxidase: BR141012304_10671.
10. Protoporphyrin <=> Heme. Protoporphyrin + Fe2+ <=> Heme + 2 H+ (R00310, EC 4.98.1.1). Catalysed by protoporphyrin/coproporphyrin ferrochelatase: hemH (BR141012304_21117).

Riboflavin biosynthesis, plants and bacteria, GTP => riboflavin/FMN/FAD (module M00125, partly present):
1. GTP <=> 2,5-Diamino-6-(5-phospho-D-ribosylamino)pyrimidin-4(3H)-one. GTP + 4 H2O <=> Formate + 2,5-Diamino-6-(5-phospho-D-ribosylamino)pyrimidin-4(3H)-one + 2 Orthophosphate (R00425, EC 3.5.4.25). Catalysed by 3,4-dihydroxy 2-butanone 4-phosphate synthase / GTP cyclohydrolase II: ribAB (BR141012304_10132).
2. 2,5-Diamino-6-(5-phospho-D-ribosylamino)pyrimidin-4(3H)-one <=> 5-Amino-6-(5'-phosphoribosylamino)uracil. 2,5-Diamino-6-(5-phospho-D-ribosylamino)pyrimidin-4(3H)-one + H2O <=> 5-Amino-6-(5'-phosphoribosylamino)uracil + Ammonia (R03459, EC 3.5.4.26). Catalysed by diaminohydroxyphosphoribosylaminopyrimidine deaminase / 5-amino-6-(5-phosphoribosylamino)uracil reductase: ribD (BR141012304_11883).
3. 5-Amino-6-(5'-phosphoribosylamino)uracil <=> 5-Amino-6-(5'-phospho-D-ribitylamino)uracil. 5-Amino-6-(5'-phospho-D-ribitylamino)uracil + NADP+ <=> 5-Amino-6-(5'-phosphoribosylamino)uracil + NADPH + H+ (R03458, EC 1.1.1.193). Catalysed by diaminohydroxyphosphoribosylaminopyrimidine deaminase / 5-amino-6-(5-phosphoribosylamino)uracil reductase: ribD.
4. 5-Amino-6-(5'-phospho-D-ribitylamino)uracil <=> 5-Amino-6-(1-D-ribitylamino)uracil. Reaction R07280. No gene is listed for this step.
5. New starting compound: D-Ribulose 5-phosphate <=> L-3,4-Dihydroxybutan-2-one 4-phosphate. D-Ribulose 5-phosphate <=> L-3,4-Dihydroxybutan-2-one 4-phosphate + Formate (R07281, EC 4.1.99.12). Catalysed by 3,4-dihydroxy 2-butanone 4-phosphate synthase / GTP cyclohydrolase II: ribAB.
6. 5-Amino-6-(1-D-ribitylamino)uracil + L-3,4-Dihydroxybutan-2-one 4-phosphate <=> 6,7-Dimethyl-8-(D-ribityl)lumazine. 5-Amino-6-(1-D-ribitylamino)uracil + L-3,4-Dihydroxybutan-2-one 4-phosphate <=> 6,7-Dimethyl-8-(D-ribityl)lumazine + 2 H2O + Orthophosphate (R04457, EC 2.5.1.78). Catalysed by 6,7-dimethyl-8-ribityllumazine synthase: ribH (BR141012304_11881), BR141012304_20332.
7. 6,7-Dimethyl-8-(D-ribityl)lumazine <=> Riboflavin. 2 6,7-Dimethyl-8-(D-ribityl)lumazine <=> Riboflavin + 5-Amino-6-(1-D-ribitylamino)uracil (R00066, EC 2.5.1.9). Catalysed by riboflavin synthase: ribE (BR141012304_11882).
8. Riboflavin <=> FMN. ATP + Riboflavin <=> ADP + FMN (R00549, EC 2.7.1.26). Catalysed by riboflavin kinase / FMN adenylyltransferase: ribF (BR141012304_20752).
9. FMN <=> FAD. ATP + FMN <=> Diphosphate + FAD (R00161, EC 2.7.7.2). Catalysed by riboflavin kinase / FMN adenylyltransferase: ribF.

Lysine biosynthesis, DAP aminotransferase pathway, aspartate => lysine (module M00527, partly present):
1. L-Aspartate <=> 4-Phospho-L-aspartate. Reaction R00480 (BR141012304_10845), as in step 1 of module M00018.
2. 4-Phospho-L-aspartate <=> L-Aspartate 4-semialdehyde. Reaction R02291 (asd), as in step 2 of module M00018.
3. L-Aspartate 4-semialdehyde <=> (2S,4S)-4-Hydroxy-2,3,4,5-tetrahydrodipicolinate. L-Aspartate 4-semialdehyde + Pyruvate <=> (2S,4S)-4-Hydroxy-2,3,4,5-tetrahydrodipicolinate + H2O (R10147, EC 4.3.3.7). Catalysed by 4-hydroxy-tetrahydrodipicolinate synthase: BR141012304_11997, BR141012304_20241.
4. (2S,4S)-4-Hydroxy-2,3,4,5-tetrahydrodipicolinate <=> 2,3,4,5-Tetrahydrodipicolinate. 2,3,4,5-Tetrahydrodipicolinate + NAD+ + H2O <=> (2S,4S)-4-Hydroxy-2,3,4,5-tetrahydrodipicolinate + NADH + H+ (R04198, EC 1.17.1.8). Catalysed by 4-hydroxy-tetrahydrodipicolinate reductase: dapB (BR141012304_20827). Alternatively: 2,3,4,5-Tetrahydrodipicolinate + NADP+ + H2O <=> (2S,4S)-4-Hydroxy-2,3,4,5-tetrahydrodipicolinate + NADPH + H+ (R04199, EC 1.17.1.8). Catalysed by 4-hydroxy-tetrahydrodipicolinate reductase: dapB.
5. 2,3,4,5-Tetrahydrodipicolinate <=> LL-2,6-Diaminoheptanedioate. Reaction R07613. No gene is listed for this step.
6. LL-2,6-Diaminoheptanedioate <=> meso-2,6-Diaminoheptanedioate (R02735, EC 5.1.1.7). Catalysed by diaminopimelate epimerase: dapF (BR141012304_10794).
7. meso-2,6-Diaminoheptanedioate <=> L-Lysine. meso-2,6-Diaminoheptanedioate <=> L-Lysine + CO2 (R00451, EC 4.1.1.20). Catalysed by diaminopimelate decarboxylase: BR141012304_10734.

C5 isoprenoid biosynthesis, non-mevalonate pathway (module M00096, partly present):
1. D-Glyceraldehyde 3-phosphate + Pyruvate <=> 1-Deoxy-D-xylulose 5-phosphate. Pyruvate + D-Glyceraldehyde 3-phosphate <=> 1-Deoxy-D-xylulose 5-phosphate + CO2 (R05636, EC 2.2.1.7). Catalysed by 1-deoxy-D-xylulose-5-phosphate synthase: dxs (BR141012304_10125).
2. 1-Deoxy-D-xylulose 5-phosphate <=> 2-C-Methyl-D-erythritol 4-phosphate. Reaction R05688. No gene is listed for this step.
3. 2-C-Methyl-D-erythritol 4-phosphate <=> 4-(Cytidine 5'-diphospho)-2-C-methyl-D-erythritol. 2-C-Methyl-D-erythritol 4-phosphate + CTP <=> 4-(Cytidine 5'-diphospho)-2-C-methyl-D-erythritol + Diphosphate (R05633, EC 2.7.7.60). Catalysed by 2-C-methyl-D-erythritol 4-phosphate cytidylyltransferase / 2-C-methyl-D-erythritol 2,4-cyclodiphosphate synthase: ispDF (BR141012304_11720).
4. 4-(Cytidine 5'-diphospho)-2-C-methyl-D-erythritol <=> 2-Phospho-4-(cytidine 5'-diphospho)-2-C-methyl-D-erythritol. 4-(Cytidine 5'-diphospho)-2-C-methyl-D-erythritol + ATP <=> 2-Phospho-4-(cytidine 5'-diphospho)-2-C-methyl-D-erythritol + ADP (R05634, EC 2.7.1.148). Catalysed by 4-diphosphocytidyl-2-C-methyl-D-erythritol kinase: ispE (BR141012304_10164).
5. 2-Phospho-4-(cytidine 5'-diphospho)-2-C-methyl-D-erythritol <=> 2-C-Methyl-D-erythritol 2,4-cyclodiphosphate. 2-Phospho-4-(cytidine 5'-diphospho)-2-C-methyl-D-erythritol <=> 2-C-Methyl-D-erythritol 2,4-cyclodiphosphate + CMP (R05637, EC 4.6.1.12). Catalysed by 2-C-methyl-D-erythritol 4-phosphate cytidylyltransferase / 2-C-methyl-D-erythritol 2,4-cyclodiphosphate synthase: ispDF.
6. 2-C-Methyl-D-erythritol 2,4-cyclodiphosphate <=> 1-Hydroxy-2-methyl-2-butenyl 4-diphosphate. 2-C-Methyl-D-erythritol 2,4-cyclodiphosphate + 2 Reduced ferredoxin <=> 1-Hydroxy-2-methyl-2-butenyl 4-diphosphate + H2O + 2 Oxidized ferredoxin (R08689, EC 1.17.7.1). Catalysed by (E)-4-hydroxy-3-methylbut-2-enyl-diphosphate synthase: ispG (BR141012304_10933). Alternatively: 1-Hydroxy-2-methyl-2-butenyl 4-diphosphate + H2O + Oxidized flavodoxin <=> 2-C-Methyl-D-erythritol 2,4-cyclodiphosphate + Reduced flavodoxin (R10859, EC 1.17.7.3). Catalysed by (E)-4-hydroxy-3-methylbut-2-enyl-diphosphate synthase: ispG.
7. 1-Hydroxy-2-methyl-2-butenyl 4-diphosphate <=> Isopentenyl diphosphate. 1-Hydroxy-2-methyl-2-butenyl 4-diphosphate + 2 Reduced ferredoxin + 2 H+ <=> Isopentenyl diphosphate + 2 Oxidized ferredoxin + H2O (R05884, EC 1.17.7.4). Catalysed by 4-hydroxy-3-methylbut-2-en-1-yl diphosphate reductase: ispH (BR141012304_10088).
8. Isopentenyl diphosphate <=> Dimethylallyl diphosphate. Reaction R01123. No gene is listed for this step.

Siroheme biosynthesis, glutamyl-tRNA => siroheme (module M00846, partly present):
1. L-Glutamyl-tRNA(Glu) <=> (S)-4-Amino-5-oxopentanoate. Reaction R04109. No gene is listed for this step.
2. (S)-4-Amino-5-oxopentanoate <=> 5-Aminolevulinate. Reaction R02272 (BR141012304_20270), as in step 3 of module M00121.
3. 5-Aminolevulinate <=> Porphobilinogen. Reaction R00036 (hemB), as in step 4 of module M00121.
4. Porphobilinogen <=> Hydroxymethylbilane. Reaction R00084 (hemC), as in step 5 of module M00121.
5. Hydroxymethylbilane <=> Uroporphyrinogen III. Reaction R03165 (hemD), as in step 6 of module M00121.
6. Uroporphyrinogen III <=> Precorrin 2. 2 S-Adenosyl-L-methionine + Uroporphyrinogen III <=> 2 S-Adenosyl-L-homocysteine + Precorrin 2 (R03194, EC 2.1.1.107). Catalysed by uroporphyrin-III C-methyltransferase / precorrin-2 dehydrogenase / sirohydrochlorin ferrochelatase: BR141012304_10390; uroporphyrin-III C-methyltransferase: BR141012304_11400.
7. Precorrin 2 <=> Sirohydrochlorin. Precorrin 2 + NAD+ <=> Sirohydrochlorin + NADH + H+ (R03947, EC 1.3.1.76). Catalysed by uroporphyrin-III C-methyltransferase / precorrin-2 dehydrogenase / sirohydrochlorin ferrochelatase: BR141012304_10390.
8. Sirohydrochlorin <=> Siroheme. Siroheme + 2 H+ <=> Fe2+ + Sirohydrochlorin (R02864, EC 4.99.1.4). Catalysed by uroporphyrin-III C-methyltransferase / precorrin-2 dehydrogenase / sirohydrochlorin ferrochelatase: BR141012304_10390.

Ubiquinone biosynthesis, O2-independent, prokaryotes, chorismate (+ polyprenyl-PP) => ubiquinol (module M00989, partly present):
1. Chorismate <=> 4-Hydroxybenzoate. Reaction R01302. No gene is listed for this step.
2. 4-Hydroxybenzoate + all-trans-Polyprenyl diphosphate <=> 4-Hydroxy-3-polyprenylbenzoate. all-trans-Polyprenyl diphosphate + 4-Hydroxybenzoate <=> 4-Hydroxy-3-polyprenylbenzoate + Diphosphate (R05000, EC 2.5.1.39). Catalysed by 4-hydroxybenzoate polyprenyltransferase: ubiA (BR141012304_10144).
3. 4-Hydroxy-3-polyprenylbenzoate <=> 2-Polyprenylphenol. 2-Polyprenylphenol + CO2 <=> 4-Hydroxy-3-polyprenylbenzoate (R04985, EC 4.1.1.98). Catalysed by 4-hydroxy-3-polyprenylbenzoate decarboxylase: ubiD (BR141012304_20675); flavin prenyltransferase: BR141012304_20674.
4. 2-Polyprenylphenol <=> 2-Polyprenyl-6-hydroxyphenol. 2-Polyprenylphenol + Prephenate + Acceptor <=> 2-Polyprenyl-6-hydroxyphenol + Phenylpyruvate + CO2 + Reduced acceptor (R13439, EC 1.97.1.15). Catalysed by 2-(all-trans-polyprenyl)phenol 6-hydroxylase (prephenate) UbiU: BR141012304_20677; 2-(all-trans-polyprenyl)phenol 6-hydroxylase (prephenate) UbiV: BR141012304_20678.
5. 2-Polyprenyl-6-hydroxyphenol <=> 2-Polyprenyl-6-methoxyphenol. 2-Polyprenyl-6-hydroxyphenol + S-Adenosyl-L-methionine <=> 2-Polyprenyl-6-methoxyphenol + S-Adenosyl-L-homocysteine (R08769, EC 2.1.1.222). Catalysed by 2-polyprenyl-6-hydroxyphenyl methylase / 3-demethylubiquinone-9 3-methyltransferase: ubiG (BR141012304_10844).
6. 2-Polyprenyl-6-methoxyphenol <=> 2-Methoxy-6-all-trans-polyprenyl-1,4-benzoquinol. 2-Polyprenyl-6-methoxyphenol + Prephenate + Acceptor <=> 2-Methoxy-6-all-trans-polyprenyl-1,4-benzoquinol + Phenylpyruvate + CO2 + Reduced acceptor (R13440, EC 1.97.1.15). Catalysed by 2-(all-trans-polyprenyl)phenol 6-hydroxylase (prephenate) UbiU: BR141012304_20677; 2-(all-trans-polyprenyl)phenol 6-hydroxylase (prephenate) UbiV: BR141012304_20678.
7. 2-Methoxy-6-all-trans-polyprenyl-1,4-benzoquinol <=> 5-Methoxy-2-methyl-3-(all-trans-polyprenyl)benzene-1,4-diol. S-Adenosyl-L-methionine + 2-Methoxy-6-all-trans-polyprenyl-1,4-benzoquinol <=> S-Adenosyl-L-homocysteine + 5-Methoxy-2-methyl-3-(all-trans-polyprenyl)benzene-1,4-diol (R09737, EC 2.1.1.201). Catalysed by demethylmenaquinone methyltransferase / 2-methoxy-6-polyprenyl-1,4-benzoquinol methylase: ubiE (BR141012304_20848).
8. 5-Methoxy-2-methyl-3-(all-trans-polyprenyl)benzene-1,4-diol <=> 3-Demethylubiquinol. 5-Methoxy-2-methyl-3-(all-trans-polyprenyl)benzene-1,4-diol + Prephenate + Acceptor <=> 3-Demethylubiquinol + Phenylpyruvate + CO2 + Reduced acceptor (R13441, EC 1.97.1.15). Catalysed by 2-(all-trans-polyprenyl)phenol 6-hydroxylase (prephenate) UbiU: BR141012304_20677; 2-(all-trans-polyprenyl)phenol 6-hydroxylase (prephenate) UbiV: BR141012304_20678.
9. 3-Demethylubiquinol <=> Ubiquinol. S-Adenosyl-L-methionine + 3-Demethylubiquinol <=> S-Adenosyl-L-homocysteine + Ubiquinol (R12657, EC 2.1.1.64). Catalysed by 2-polyprenyl-6-hydroxyphenyl methylase / 3-demethylubiquinone-9 3-methyltransferase: ubiG.

Ornithine-ammonia cycle (module M00978, partly present):
1. Ammonia <=> L-Glutamine. ATP + L-Glutamate + Ammonia <=> ADP + Orthophosphate + L-Glutamine (R00253, EC 6.3.1.2). Catalysed by glutamine synthetase: BR141012304_11610, BR141012304_20544, BR141012304_20573.
2. L-Glutamine <=> Carbamoyl phosphate. 2 ATP + L-Glutamine + HCO3- + H2O <=> 2 ADP + Orthophosphate + L-Glutamate + Carbamoyl phosphate (R00575, EC 6.3.5.5). Catalysed by carbamoyl-phosphate synthase large subunit: carB (BR141012304_11215); carbamoyl-phosphate synthase small subunit: BR141012304_11217.
3. Carbamoyl phosphate <=> L-Citrulline. Carbamoyl phosphate + L-Ornithine <=> Orthophosphate + L-Citrulline (R01398, EC 2.1.3.3). Catalysed by ornithine carbamoyltransferase: BR141012304_10243.
4. L-Citrulline <=> N-(L-Arginino)succinate. ATP + L-Citrulline + L-Aspartate <=> AMP + Diphosphate + N-(L-Arginino)succinate (R01954, EC 6.3.4.5). Catalysed by argininosuccinate synthase: argG (BR141012304_10484).
5. N-(L-Arginino)succinate <=> L-Arginine. N-(L-Arginino)succinate <=> Fumarate + L-Arginine (R01086, EC 4.3.2.1). Catalysed by argininosuccinate lyase: BR141012304_10736.
6. L-Arginine <=> CO2 + Ammonia. Reaction R13308. No gene is listed for this step.

Pantothenate biosynthesis, valine/L-aspartate => pantothenate (module M00119, partly present):
1. L-Valine <=> 3-Methyl-2-oxobutanoic acid. Reaction R01214 (BR141012304_20353), as in step 5 of module M00019.
2. 3-Methyl-2-oxobutanoic acid <=> 2-Dehydropantoate. 5,10-Methylenetetrahydrofolate + 3-Methyl-2-oxobutanoic acid + H2O <=> Tetrahydrofolate + 2-Dehydropantoate (R01226, EC 2.1.2.11). Catalysed by 3-methyl-2-oxobutanoate hydroxymethyltransferase: panB (BR141012304_10217).
3. 2-Dehydropantoate <=> (R)-Pantoate. Reaction R02472. No gene is listed for this step.
4. New starting compound: L-Aspartate <=> beta-Alanine. L-Aspartate <=> beta-Alanine + CO2 (R00489, EC 4.1.1.15). Catalysed by glutamate decarboxylase: gadB (BR141012304_20193).
5. (R)-Pantoate + beta-Alanine <=> Pantothenate. ATP + (R)-Pantoate + beta-Alanine <=> AMP + Diphosphate + Pantothenate (R02473, EC 6.3.2.1). Catalysed by pantoate--beta-alanine ligase: panC (BR141012304_10218).

Phenylalanine biosynthesis, chorismate => phenylpyruvate => phenylalanine (module M00024, partly present):
1. Chorismate <=> Prephenate (R01715, EC 5.4.99.5). Catalysed by chorismate mutase: BR141012304_10893.
2. Prephenate <=> Phenylpyruvate. Prephenate <=> Phenylpyruvate + H2O + CO2 (R01373, EC 4.2.1.51). Catalysed by prephenate dehydratase: pheA (BR141012304_10523).
3. Phenylpyruvate <=> L-Phenylalanine. L-Phenylalanine + 2-Oxoglutarate <=> Phenylpyruvate + L-Glutamate (R00694, EC 2.6.1.1, 2.6.1.9). Catalysed by aspartate aminotransferase: BR141012304_11211; histidinol-phosphate aminotransferase: BR141012304_10730, BR141012304_12006.

C10-C20 isoprenoid biosynthesis, bacteria (module M00364, partly present):
1. Dimethylallyl diphosphate + Isopentenyl diphosphate <=> Geranyl diphosphate. Dimethylallyl diphosphate + Isopentenyl diphosphate <=> Diphosphate + Geranyl diphosphate (R01658, EC 2.5.1.1). Catalysed by farnesyl diphosphate synthase: ispA (BR141012304_10934).
2. Geranyl diphosphate + Isopentenyl diphosphate <=> trans,trans-Farnesyl diphosphate. Geranyl diphosphate + Isopentenyl diphosphate <=> Diphosphate + trans,trans-Farnesyl diphosphate (R02003, EC 2.5.1.10). Catalysed by farnesyl diphosphate synthase: ispA.
3. trans,trans-Farnesyl diphosphate + Isopentenyl diphosphate <=> Geranylgeranyl diphosphate. Reaction R02061. No gene is listed for this step.

Further reactions:
Geranylgeranyl diphosphate <=> Prephytoene diphosphate. 2 Geranylgeranyl diphosphate <=> Diphosphate + Prephytoene diphosphate (R02065, EC 2.5.1.32). Catalysed by 15-cis-phytoene synthase: BR141012304_11766.
Prephytoene diphosphate <=> 15-cis-Phytoene. Prephytoene diphosphate <=> Diphosphate + 15-cis-Phytoene (R04218, EC 2.5.1.32). Catalysed by 15-cis-phytoene synthase: BR141012304_11766.
Acetyl-CoA <=> Acetoacetyl-CoA. 2 Acetyl-CoA <=> CoA + Acetoacetyl-CoA (R00238, EC 2.3.1.9). Catalysed by acetyl-CoA C-acetyltransferase: BR141012304_10938, BR141012304_20284, BR141012304_20601.
trans-Anhydromevalonate 5-phosphate <=> Isopentenyl phosphate. trans-Anhydromevalonate 5-phosphate <=> Isopentenyl phosphate + CO2 (R12895, EC 4.1.1.126). Catalysed by flavin prenyltransferase: BR141012304_20674.
(5S,6S)-6-Amino-5-hydroxycyclohexa-1,3-diene-1-carboxylate <=> (1R,6S)-6-Amino-5-oxocyclohex-2-ene-1-carboxylate (R09707, EC 5.3.3.17). Catalysed by trans-2,3-dihydro-3-hydroxyanthranilate isomerase: BR141012304_11333.
Chorismate <=> Isochorismate (R01717, EC 5.4.4.2). Catalysed by isochorismate synthase: BR141012304_20995.
2-Phosphoglycolate <=> Glycolate. 2-Phosphoglycolate + H2O <=> Glycolate + Orthophosphate (R01334, EC 3.1.3.18). Catalysed by phosphoglycolate phosphatase: BR141012304_10256, BR141012304_11608, cbbZ (BR141012304_11614).
Glycolate + Oxygen <=> Glyoxylate + Hydrogen peroxide (R00475, EC 1.1.3.15). Catalysed by glycolate dehydrogenase FAD-linked subunit: BR141012304_20769; glycolate dehydrogenase FAD-binding subunit: BR141012304_20768; glycolate dehydrogenase iron-sulfur subunit: glcF (BR141012304_20767).
Hydrogen peroxide <=> Oxygen. 2 Hydrogen peroxide <=> Oxygen + 2 H2O (R00009, EC 1.11.1.6). Catalysed by catalase: katA (BR141012304_20208).
Glycine <=> L-Serine. 5,10-Methylenetetrahydrofolate + Glycine + H2O <=> Tetrahydrofolate + L-Serine (R00945, EC 2.1.2.1). Catalysed by glycine hydroxymethyltransferase: glyA (BR141012304_11885).
Hydroxypyruvate <=> D-Glycerate. D-Glycerate + NAD+ <=> Hydroxypyruvate + NADH + H+ (R01388, EC 1.1.1.26, 1.1.1.81). Catalysed by glyoxylate reductase: BR141012304_10567; glyoxylate/hydroxypyruvate reductase: BR141012304_10554.
Hydroxypyruvate <=> D-Glycerate. D-Glycerate + NADP+ <=> Hydroxypyruvate + NADPH + H+ (R01392, EC 1.1.1.79, 1.1.1.81). Catalysed by glyoxylate/hydroxypyruvate reductase: BR141012304_10554.
Glycine <=> Ammonia. Glycine + Tetrahydrofolate + NAD+ <=> 5,10-Methylenetetrahydrofolate + Ammonia + CO2 + NADH + H+ (R01221, EC 1.4.1.27). Catalysed by glycine cleavage system P protein (glycine dehydrogenase): gcvP (BR141012304_20537); dihydrolipoyl dehydrogenase: BR141012304_10805, BR141012304_11725, BR141012304_20458; glycine cleavage system T protein (aminomethyltransferase): BR141012304_20539; glycine cleavage system H protein: gcvH (BR141012304_20538).
Demethylmenaquinol <=> Menaquinol. Demethylmenaquinol + S-Adenosyl-L-methionine <=> Menaquinol + S-Adenosyl-L-homocysteine (R09736, EC 2.1.1.163). Catalysed by demethylmenaquinone methyltransferase / 2-methoxy-6-polyprenyl-1,4-benzoquinol methylase: ubiE.
2-Polyprenyl-6-methoxyphenol <=> 2-Methoxy-6-all-trans-polyprenyl-1,4-benzoquinol. 2-Polyprenyl-6-methoxyphenol + Oxygen <=> 2-Methoxy-6-all-trans-polyprenyl-1,4-benzoquinol + H2O (R12658, EC 1.14.13.-). Catalysed by 2-octaprenyl-6-methoxyphenol hydroxylase: BR141012304_10819, ubiH2 (BR141012304_20495).
D-Fructose 6-phosphate <=> D-Mannose 6-phosphate. D-Mannose 6-phosphate <=> D-Fructose 6-phosphate (R00772, EC 5.3.1.8). Catalysed by mannose-1-phosphate guanylyltransferase / mannose-6-phosphate isomerase: BR141012304_20201.
D-Mannose 6-phosphate <=> D-Mannose 1-phosphate (R01818, EC 5.4.2.8). Catalysed by phosphomannomutase: BR141012304_20202.
D-Mannose 1-phosphate <=> GDP-mannose. GTP + D-Mannose 1-phosphate <=> Diphosphate + GDP-mannose (R00885, EC 2.7.7.13). Catalysed by mannose-1-phosphate guanylyltransferase / mannose-6-phosphate isomerase: BR141012304_20201.
Glycine <=> 5-Aminolevulinate. Succinyl-CoA + Glycine <=> 5-Aminolevulinate + CoA + CO2 (R00830, EC 2.3.1.37). Catalysed by 5-aminolevulinate synthase: BR141012304_10227.
Anthraniloyl-CoA <=> 2-Methylquinolin-4-ol. Anthraniloyl-CoA + 2 Malonyl-CoA <=> 2-Methylquinolin-4-ol + 3 CO2 + 3 CoA (R12049, EC 2.3.1.-). Catalysed by acyl carrier protein: acpP (BR141012304_10103).
Indoleglycerol phosphate <=> Indole. Indoleglycerol phosphate <=> Indole + D-Glyceraldehyde 3-phosphate (R02340, EC 4.2.1.20). Catalysed by tryptophan synthase alpha chain: trpA; tryptophan synthase beta chain: trpB.
L-Methionine <=> S-Adenosyl-L-methionine. Orthophosphate + Diphosphate + S-Adenosyl-L-methionine <=> ATP + L-Methionine + H2O (R00177, EC 2.5.1.6). Catalysed by S-adenosylmethionine synthetase: metK (BR141012304_10586).
L-Arogenate <=> L-Tyrosine. L-Arogenate + NAD+ <=> L-Tyrosine + CO2 + NADH + H+ (R00732, EC 1.3.1.43). Catalysed by cyclohexadieny/prephenate dehydrogenase: tyrC (BR141012304_10729).
L-Arogenate <=> L-Phenylalanine. L-Arogenate <=> L-Phenylalanine + H2O + CO2 (R00691, EC 4.2.1.51). Catalysed by prephenate dehydratase: pheA.
L-Glutamate + L-Cysteine => gamma-L-Glutamyl-L-cysteine. ATP + L-Glutamate + L-Cysteine <=> ADP + Orthophosphate + gamma-L-Glutamyl-L-cysteine (R00894, EC 6.3.2.2). Catalysed by glutamate---cysteine ligase: BR141012304_20569.
trans,trans-Farnesyl diphosphate <=> di-trans,poly-cis-Undecaprenyl diphosphate. trans,trans-Farnesyl diphosphate + 8 Isopentenyl diphosphate <=> di-trans,poly-cis-Undecaprenyl diphosphate + 8 Diphosphate (R06447, EC 2.5.1.31). Catalysed by undecaprenyl diphosphate synthase: uppS (BR141012304_11530).
trans,trans-Farnesyl diphosphate <=> all-trans-Octaprenyl diphosphate. trans,trans-Farnesyl diphosphate + 5 Isopentenyl diphosphate <=> all-trans-Octaprenyl diphosphate + 5 Diphosphate (R09248, EC 2.5.1.90). Catalysed by octaprenyl-diphosphate synthase: BR141012304_10158.
Acyl-carrier protein + Malonyl-CoA <=> Malonyl-[acyl-carrier protein]. Malonyl-CoA + Acyl-carrier protein <=> CoA + Malonyl-[acyl-carrier protein] (R01626, EC 2.3.1.39). Catalysed by [acyl-carrier-protein] S-malonyltransferase: fabD (BR141012304_10105).
